A KEGG organism pathway
Organism: Leisingera caerulea (Prokaryotes > Bacteria > Alphaproteobacteria > Leisingera) (part 8 of 8)
The steps and any description are KEGG's general ones. This genome's genes are matched to them by orthology.

Further reactions
* UDP-L-arabinose <=> UDP-L-arabinofuranose (R09009, EC 5.4.99.9). Catalysed by UDP-galactopyranose mutase: glf.
* sn-Glycerol 3-phosphate <=> Glycerone phosphate. sn-Glycerol 3-phosphate + NAD+ <=> Glycerone phosphate + NADH + H+ (R00842, EC 1.1.1.94). Catalysed by glycerol-3-phosphate dehydrogenase (NAD(P)+): K3721_17800.
* sn-Glycerol 3-phosphate <=> Glycerone phosphate. sn-Glycerol 3-phosphate + NADP+ <=> Glycerone phosphate + NADPH + H+ (R00844, EC 1.1.1.94). Catalysed by glycerol-3-phosphate dehydrogenase (NAD(P)+): K3721_17800.
* sn-Glycerol 3-phosphate <=> Glycerol. ATP + Glycerol <=> ADP + sn-Glycerol 3-phosphate (R00847, EC 2.7.1.30). Catalysed by glycerol kinase: glpK (K3721_16730).
* sn-Glycerol 3-phosphate <=> Glycerone phosphate. sn-Glycerol 3-phosphate + FAD <=> Glycerone phosphate + FADH2 (R00848, EC 1.1.5.3). Catalysed by glycerol-3-phosphate dehydrogenase: glpD (K3721_12475).
* sn-Glycerol 3-phosphate <=> 1-Acyl-sn-glycerol 3-phosphate. Acyl phosphate + sn-Glycerol 3-phosphate <=> 1-Acyl-sn-glycerol 3-phosphate + Orthophosphate (R12241, EC 2.3.1.275). Catalysed by acyl phosphate:glycerol-3-phosphate acyltransferase: plsY (K3721_03090).
* CDP-diacylglycerol <=> Phosphatidylglycerophosphate. CDP-diacylglycerol + sn-Glycerol 3-phosphate <=> CMP + Phosphatidylglycerophosphate (R01801, EC 2.7.8.5). Catalysed by CDP-diacylglycerol---glycerol-3-phosphate 3-phosphatidyltransferase: pgsA (K3721_03020).
* Cardiolipin <=> Phosphatidylglycerol. 2 Phosphatidylglycerol <=> Cardiolipin + Glycerol (R07390, EC 2.7.8.-). Catalysed by cardiolipin synthase A/B: cls (K3721_08400).
* D-Glucose 6-phosphate <=> D-Glucose. ATP + D-Glucose <=> ADP + D-Glucose 6-phosphate (R00299, EC 2.7.1.2). Catalysed by glucokinase: K3721_19550.
* D-Glucose 6-phosphate <=> D-Fructose 6-phosphate (R00771, EC 5.3.1.9). Catalysed by glucose-6-phosphate isomerase: pgi.
* D-Ornithine <=> 5-Amino-2-oxopentanoic acid. D-Ornithine + 2-Oxo acid <=> 5-Amino-2-oxopentanoic acid + D-Amino acid (R02459, EC 2.6.1.21). Catalysed by D-alanine transaminase: K3721_02510.
* Glutathione <=> Cys-Gly. Glutathione + H2O <=> Cys-Gly + L-Glutamate (R00494, EC 3.4.19.13). Catalysed by gamma-glutamyltranspeptidase / glutathione hydrolase: ggt (K3721_03950), K3721_16910.
* Cys-Gly <=> Glycine + L-Cysteine. Cys-Gly + H2O <=> L-Cysteine + Glycine (R00899, EC 3.4.11.1, 3.4.11.2). Catalysed by leucyl aminopeptidase: K3721_09990, K3721_16425; aminopeptidase N: pepN (K3721_11375).
* Glutathione <=> (5-L-Glutamyl)-L-amino acid. Glutathione + L-Amino acid <=> Cys-Gly + (5-L-Glutamyl)-L-amino acid (R01262, EC 2.3.2.2). Catalysed by gamma-glutamyltranspeptidase / glutathione hydrolase: ggt, K3721_16910.
* Glutathione <=> R-S-Glutathione. RX + Glutathione <=> Halide + R-S-Glutathione (R03522, EC 2.5.1.18). Catalysed by glutathione S-transferase: K3721_00180, K3721_05295, K3721_06690, K3721_15120, K3721_17020, K3721_17870, gstA (K3721_19945), K3721_20380.
* R-S-Glutathione <=> R-S-Cysteinylglycine. R-S-Glutathione + H2O <=> R-S-Cysteinylglycine + L-Glutamate (R03916, EC 2.3.2.2). Catalysed by gamma-glutamyltranspeptidase / glutathione hydrolase: ggt, K3721_16910.
* R-S-Cysteinylglycine <=> S-Substituted L-cysteine. R-S-Cysteinylglycine + H2O <=> S-Substituted L-cysteine + Glycine (R04951, EC 3.4.11.1, 3.4.11.2). Catalysed by leucyl aminopeptidase: K3721_09990, K3721_16425; aminopeptidase N: pepN.
* Glutathione disulfide <=> Glutathione. 2 Glutathione + NADP+ <=> Glutathione disulfide + NADPH + H+ (R00115, EC 1.8.1.7). Catalysed by glutathione reductase (NADPH): gor (K3721_05350).
* Glutathione <=> 5-Oxoproline + Cys-Gly. Glutathione <=> Cys-Gly + 5-Oxoproline (R11861, EC 4.3.2.7). Catalysed by glutathione-specific gamma-glutamylcyclotransferase: K3721_04455.
* Glutathione disulfide <=> Glutathione. 2 Glutathione + ROOH <=> Glutathione disulfide + H2O + ROH (R12578, EC 1.11.1.27). Catalysed by glutaredoxin/glutathione-dependent peroxiredoxin: K3721_01805.
* L-Fuculose 1-phosphate <=> Glycerone phosphate. L-Fuculose 1-phosphate <=> Glycerone phosphate + (S)-Lactaldehyde (R02262, EC 4.1.2.17). Catalysed by L-fuculose-phosphate aldolase: K3721_08465.
* (R)-2,3-Dihydroxypropane-1-sulfonate <=> (2R)-3-Sulfolactate. (R)-2,3-Dihydroxypropane-1-sulfonate + 2 NAD+ + H2O <=> (2R)-3-Sulfolactate + 2 NADH + 2 H+ (R09545, EC 1.1.1.308). Catalysed by sulfopropanediol 3-dehydrogenase: hisD (K3721_13835), hisD (K3721_20595).
* Nitroalkane <=> Nitrite. Ethylnitronate + Oxygen + Reduced FMN <=> Acetaldehyde + Nitrite + FMN + H2O (R00025, EC 1.13.12.16). Catalysed by nitronate monooxygenase: K3721_19960.
* Peptide <=> L-Proline. Peptide + H2O <=> L-Proline + Peptide (R00135, EC 3.4.11.5). Catalysed by proline iminopeptidase: pip (K3721_17400).
* 4-Hydroxy-2-oxoglutarate <=> Glyoxylate. 4-Hydroxy-2-oxoglutarate <=> Pyruvate + Glyoxylate (R00470, EC 4.1.3.42). Catalysed by 2-dehydro-3-deoxyphosphogluconate aldolase / (4S)-4-hydroxy-2-oxoglutarate aldolase: eda.
* ITP <=> IMP. ITP + H2O <=> IMP + Diphosphate (R00720, EC 3.6.1.66). Catalysed by XTP/dITP diphosphohydrolase: rdgB; nucleoside triphosphate diphosphatase: mazG.
* ITP <=> IDP. ATP + IDP <=> ADP + ITP (R00722, EC 2.7.4.6). Catalysed by nucleoside-diphosphate kinase: ndk.
* Ethanol <=> Acetaldehyde. Ethanol + NAD+ <=> Acetaldehyde + NADH + H+ (R00754, EC 1.1.1.1). Catalysed by S-(hydroxymethyl)glutathione dehydrogenase / alcohol dehydrogenase: K3721_13670; alcohol dehydrogenase, propanol-preferring: K3721_21975.
* D-Ribose <=> D-Ribose 5-phosphate. ATP + D-Ribose <=> ADP + D-Ribose 5-phosphate (R01051, EC 2.7.1.15). Catalysed by ribokinase: K3721_17555.
* ADP-ribose <=> D-Ribose 5-phosphate. ADP-ribose + H2O <=> AMP + D-Ribose 5-phosphate (R01054, EC 3.6.1.13, 3.6.1.-). Catalysed by ADP-ribose diphosphatase: K3721_09515.
* O-Acetyl-L-homoserine <=> L-Homocysteine. O-Acetyl-L-homoserine + Hydrogen sulfide <=> L-Homocysteine + Acetate (R01287, EC 2.5.1.49). Catalysed by O-acetylhomoserine (thiol)-lyase: K3721_11855.
* Acyl-[acyl-carrier protein] <=> trans-2,3-Dehydroacyl-[acyl-carrier protein]. Acyl-[acyl-carrier protein] + NADP+ <=> trans-2,3-Dehydroacyl-[acyl-carrier protein] + NADPH + H+ (R01404, EC 1.3.1.10). Catalysed by enoyl-[acyl-carrier protein] reductase I: K3721_02375, fabI.
* 5-Methylcytosine <=> Thymine. 5-Methylcytosine + H2O <=> Thymine + Ammonia (R01411, EC 3.5.4.1). Catalysed by cytosine/creatinine deaminase: K3721_06165.
* Cob(I)alamin <=> Cobamide coenzyme. ATP + Cob(I)alamin <=> Triphosphate + Cobamide coenzyme (R01492, EC 2.5.1.17). Catalysed by cob(I)alamin adenosyltransferase: K3721_01045; cob(I)alamin adenosyltransferase: cobO.
* Deoxycytidine <=> dCMP. dCMP + H2O <=> Deoxycytidine + Orthophosphate (R01664, EC 3.1.3.5, 3.1.3.89). Catalysed by 5'/3'-nucleotidase: surE; 5'-nucleotidase: K3721_17765; 5'-nucleotidase / UDP-sugar diphosphatase: K3721_06755.
* Pyridoxal <=> Pyridoxamine. Pyridoxamine + H2O + Oxygen <=> Pyridoxal + Ammonia + Hydrogen peroxide (R01710, EC 1.4.3.5). Catalysed by pyridoxamine 5'-phosphate oxidase: pdxH.
* Pyridoxal <=> Pyridoxine. Pyridoxine + Oxygen <=> Pyridoxal + Hydrogen peroxide (R01711, EC 1.4.3.5). Catalysed by pyridoxamine 5'-phosphate oxidase: pdxH.
* (R)-S-Lactoylglutathione <=> (R)-Lactate. (R)-S-Lactoylglutathione + H2O <=> Glutathione + (R)-Lactate (R01736, EC 3.1.2.6). Catalysed by hydroxyacylglutathione hydrolase: gloB (K3721_04480).
* O-Acetyl-L-homoserine <=> L-Homoserine. Acetyl-CoA + L-Homoserine <=> CoA + O-Acetyl-L-homoserine (R01776, EC 2.3.1.31). Catalysed by homoserine O-succinyltransferase/O-acetyltransferase: metA.
* O-Acetyl-L-homoserine <=> L-Homocysteine. O-Acetyl-L-homoserine + Thiosulfate + Thioredoxin + H+ <=> L-Homocysteine + Sulfite + Thioredoxin disulfide + Acetate (R02026). Catalysed by O-acetylhomoserine (thiol)-lyase: K3721_11855.
* Imidazole-4-acetaldehyde <=> Imidazole-4-acetate. Imidazole-4-acetaldehyde + NAD+ + H2O <=> Imidazole-4-acetate + NADH + H+ (R04065, EC 1.2.1.3). Catalysed by aldehyde dehydrogenase (NAD+): K3721_00090, K3721_00135, K3721_09850, K3721_16775, K3721_19895, K3721_20010.
* Nicotinamide-beta-riboside <=> Nicotinamide. Nicotinamide-beta-riboside + Orthophosphate <=> Nicotinamide + alpha-D-Ribose 1-phosphate (R02294, EC 2.4.2.1). Catalysed by purine-nucleoside phosphorylase: deoD.
* Nicotinamide-beta-riboside <=> Nicotinamide D-ribonucleotide. Nicotinamide D-ribonucleotide + H2O <=> Nicotinamide-beta-riboside + Orthophosphate (R02323, EC 3.1.3.5). Catalysed by 5'/3'-nucleotidase: surE; 5'-nucleotidase / UDP-sugar diphosphatase: K3721_06755.
* Nicotinamide D-ribonucleotide <=> NAD+. NAD+ + H2O <=> AMP + Nicotinamide D-ribonucleotide (R00103, EC 3.6.1.22, 3.6.1.9). Catalysed by NAD+ diphosphatase: nudC; nucleoside triphosphate diphosphatase: mazG.
* Nicotinamide D-ribonucleotide <=> NAD+. ATP + Nicotinamide D-ribonucleotide <=> Diphosphate + NAD+ (R00137, EC 2.7.7.18). Catalysed by nicotinate-nucleotide adenylyltransferase: K3721_14815.
* Nicotinamide D-ribonucleotide <=> Nicotinate D-ribonucleotide. Nicotinamide D-ribonucleotide + H2O <=> Nicotinate D-ribonucleotide + Ammonia (R02322, EC 3.5.1.42). Catalysed by nicotinamide-nucleotide amidase: K3721_09110.
* Deoxycytidine <=> Deoxyuridine. Deoxycytidine + H2O <=> Deoxyuridine + Ammonia (R02485, EC 3.5.4.5). Catalysed by cytidine deaminase: K3721_06620.
* Deoxyuridine <=> dUMP. ATP + Deoxyuridine <=> ADP + dUMP (R02099, EC 2.7.1.21). Catalysed by thymidine kinase: K3721_04810.
* Deoxyuridine <=> dUMP. dUMP + H2O <=> Deoxyuridine + Orthophosphate (R02102, EC 3.1.3.5, 3.1.3.89). Catalysed by 5'/3'-nucleotidase: surE; 5'-nucleotidase: K3721_17765; 5'-nucleotidase / UDP-sugar diphosphatase: K3721_06755.
* Deoxyuridine <=> Uracil. Deoxyuridine + Orthophosphate <=> Uracil + 2-Deoxy-D-ribose 1-phosphate (R02484, EC 2.4.2.4, 2.4.2.1). Catalysed by thymidine phosphorylase: K3721_06625, K3721_14085; purine-nucleoside phosphorylase: deoD.
* (R)-Lactaldehyde <=> Methylglyoxal. (R)-Lactaldehyde + NAD+ <=> Methylglyoxal + NADH + H+ (R02527, EC 1.1.1.79). Catalysed by glyoxylate/hydroxypyruvate reductase: K3721_13265, K3721_15070.
* (R)-S-Lactoylglutathione <=> Methylglyoxal. (R)-S-Lactoylglutathione <=> Glutathione + Methylglyoxal (R02530, EC 4.4.1.5). Catalysed by lactoylglutathione lyase: K3721_06220.
* beta-D-Fructose 6-phosphate <=> alpha-D-Glucose 6-phosphate. alpha-D-Glucose 6-phosphate <=> beta-D-Fructose 6-phosphate (R02740, EC 5.3.1.9). Catalysed by glucose-6-phosphate isomerase: pgi.
* 2-Deoxy-D-ribose 1-phosphate <=> 2-Deoxy-D-ribose 5-phosphate (R02749, EC 5.4.2.7). Catalysed by phosphopentomutase: K3721_06630.
* 2-Deoxy-D-ribose 5-phosphate <=> D-Glyceraldehyde 3-phosphate. 2-Deoxy-D-ribose 5-phosphate <=> D-Glyceraldehyde 3-phosphate + Acetaldehyde (R01066, EC 4.1.2.4). Catalysed by deoxyribose-phosphate aldolase: deoC (K3721_00140).
* 2-Deoxy-D-ribose 5-phosphate <=> Deoxyribose. 2-Deoxy-D-ribose 5-phosphate + ADP <=> Deoxyribose + ATP (R02750, EC 2.7.1.15). Catalysed by ribokinase: K3721_17555.
* 3-Oxoacyl-[acyl-carrier protein] <=> (3R)-3-Hydroxyacyl-[acyl-carrier protein]. (3R)-3-Hydroxyacyl-[acyl-carrier protein] + NADP+ <=> 3-Oxoacyl-[acyl-carrier protein] + NADPH + H+ (R02767, EC 1.1.1.100). Catalysed by 3-oxoacyl-[acyl-carrier protein] reductase: fabG, K3721_10995, K3721_11250, K3721_16705.
* (3R)-3-Hydroxyacyl-[acyl-carrier protein] <=> trans-2,3-Dehydroacyl-[acyl-carrier protein]. (3R)-3-Hydroxyacyl-[acyl-carrier protein] <=> trans-2,3-Dehydroacyl-[acyl-carrier protein] + H2O (R10208, EC 4.2.1.59). Catalysed by 3-hydroxyacyl-[acyl-carrier protein] dehydratase / trans-2-decenoyl-[acyl-carrier protein] isomerase: fabA; 3-hydroxyacyl-[acyl-carrier-protein] dehydratase: fabZ.
* UDP-N-acetylmuramoyl-L-alanine <=> UDP-N-acetylmuramoyl-L-alanyl-D-glutamate. ATP + UDP-N-acetylmuramoyl-L-alanine + D-Glutamate <=> ADP + Orthophosphate + UDP-N-acetylmuramoyl-L-alanyl-D-glutamate (R02783, EC 6.3.2.9). Catalysed by UDP-N-acetylmuramoylalanine--D-glutamate ligase: murD (K3721_11540).
* UDP-N-acetylmuramoyl-L-alanyl-gamma-D-glutamyl-L-lysine <=> UDPMurNAc(oyl-L-Ala-D-gamma-Glu-L-Lys-D-Ala-D-Ala). ATP + UDP-N-acetylmuramoyl-L-alanyl-gamma-D-glutamyl-L-lysine + D-Alanyl-D-alanine <=> ADP + Orthophosphate + UDPMurNAc(oyl-L-Ala-D-gamma-Glu-L-Lys-D-Ala-D-Ala) (R04573, EC 6.3.2.10). Catalysed by UDP-N-acetylmuramoyl-tripeptide--D-alanyl-D-alanine ligase: murF.
* UDPMurNAc(oyl-L-Ala-D-gamma-Glu-L-Lys-D-Ala-D-Ala) <=> MurAc(oyl-L-Ala-D-gamma-Glu-L-Lys-D-Ala-D-Ala)-diphospho-undecaprenol. UDPMurNAc(oyl-L-Ala-D-gamma-Glu-L-Lys-D-Ala-D-Ala) + di-trans,poly-cis-Undecaprenyl phosphate <=> UMP + MurAc(oyl-L-Ala-D-gamma-Glu-L-Lys-D-Ala-D-Ala)-diphospho-undecaprenol (R05629, EC 2.7.8.13). Catalysed by phospho-N-acetylmuramoyl-pentapeptide-transferase: mraY.
* MurAc(oyl-L-Ala-D-gamma-Glu-L-Lys-D-Ala-D-Ala)-diphospho-undecaprenol <=> Undecaprenyl-diphospho-N-acetylmuramoyl-(N-acetylglucosamine)-L-alanyl-gamma-D-glutamyl-L-lysyl-D-alanyl-D-alanine. MurAc(oyl-L-Ala-D-gamma-Glu-L-Lys-D-Ala-D-Ala)-diphospho-undecaprenol + UDP-N-acetyl-alpha-D-glucosamine <=> Undecaprenyl-diphospho-N-acetylmuramoyl-(N-acetylglucosamine)-L-alanyl-gamma-D-glutamyl-L-lysyl-D-alanyl-D-alanine + UDP (R05662, EC 2.4.1.227). Catalysed by UDP-N-acetylglucosamine--N-acetylmuramyl-(pentapeptide) pyrophosphoryl-undecaprenol N-acetylglucosamine transferase: K3721_11515.
* XTP <=> Xanthosine 5'-phosphate. XTP + H2O <=> Xanthosine 5'-phosphate + Diphosphate (R02720, EC 3.6.1.66). Catalysed by XTP/dITP diphosphohydrolase: rdgB.
* Pantetheine <=> Pantetheine 4'-phosphate. ATP + Pantetheine <=> ADP + Pantetheine 4'-phosphate (R02971, EC 2.7.1.33). Catalysed by type III pantothenate kinase: K3721_11030.
* UDP-N-acetylmuramoyl-L-alanine <=> UDP-N-acetylmuramate. ATP + UDP-N-acetylmuramate + L-Alanine <=> ADP + Orthophosphate + UDP-N-acetylmuramoyl-L-alanine (R03193, EC 6.3.2.8). Catalysed by UDP-N-acetylmuramate--alanine ligase: murC (K3721_11510).
* 4-Trimethylammoniobutanal <=> 4-Trimethylammoniobutanoate. 4-Trimethylammoniobutanal + NAD+ + H2O <=> 4-Trimethylammoniobutanoate + NADH + H+ (R03283, EC 1.2.1.3). Catalysed by aldehyde dehydrogenase (NAD+): K3721_00090, K3721_00135, K3721_09850, K3721_16775, K3721_19895, K3721_20010.
* 2-Carboxy-2,5-dihydro-5-oxofuran-2-acetate <=> 3-Carboxy-cis,cis-muconate (R03307, EC 5.5.1.2). Catalysed by 3-carboxy-cis,cis-muconate cycloisomerase: K3721_02335.
* 3-Carboxy-cis,cis-muconate <=> 3,4-Dihydroxybenzoate. 3,4-Dihydroxybenzoate + Oxygen <=> 3-Carboxy-cis,cis-muconate (R01631, EC 1.13.11.3). Catalysed by protocatechuate 3,4-dioxygenase, alpha subunit: pcaG (K3721_13650); protocatechuate 3,4-dioxygenase, beta subunit: pcaH (K3721_13645).
* 2-Carboxy-2,5-dihydro-5-oxofuran-2-acetate <=> 2-Oxo-2,3-dihydrofuran-5-acetate. 2-Carboxy-2,5-dihydro-5-oxofuran-2-acetate <=> 2-Oxo-2,3-dihydrofuran-5-acetate + CO2 (R03470, EC 4.1.1.44). Catalysed by 4-carboxymuconolactone decarboxylase: K3721_03900, K3721_11065, pcaC (K3721_13640).
* 2',3'-Cyclic AMP <=> 3'-AMP. 2',3'-Cyclic AMP + H2O <=> 3'-AMP (R03537, EC 3.1.4.16). Catalysed by 2',3'-cyclic-nucleotide 2'-phosphodiesterase / 3'-nucleotidase: K3721_02770; 2',3'-cyclic-nucleotide 2'-phosphodiesterase: K3721_05810.
* 3'-AMP <=> Adenosine. 3'-AMP + H2O <=> Adenosine + Orthophosphate (R01562, EC 3.1.3.6). Catalysed by 2',3'-cyclic-nucleotide 2'-phosphodiesterase / 3'-nucleotidase: K3721_02770; 5'/3'-nucleotidase: surE.
* 2',3'-Cyclic UMP <=> 3'-UMP. 2',3'-Cyclic UMP + H2O <=> 3'-UMP (R03538, EC 3.1.4.16). Catalysed by 2',3'-cyclic-nucleotide 2'-phosphodiesterase / 3'-nucleotidase: K3721_02770; 2',3'-cyclic-nucleotide 2'-phosphodiesterase: K3721_05810.
* 3'-UMP <=> Uridine. 3'-UMP + H2O <=> Uridine + Orthophosphate (R01877, EC 3.1.3.6). Catalysed by 2',3'-cyclic-nucleotide 2'-phosphodiesterase / 3'-nucleotidase: K3721_02770; 5'/3'-nucleotidase: surE.
* Carbamate <=> Carbamoyl phosphate. ATP + Carbamate <=> ADP + Carbamoyl phosphate (R01395, EC 6.3.5.5). Catalysed by carbamoyl-phosphate synthase large subunit: carB; carbamoyl-phosphate synthase small subunit: carA.
* L-Selenocysteine <=> L-Alanine + Hydrogen selenide. L-Selenocysteine + Reduced acceptor <=> Hydrogen selenide + L-Alanine + Acceptor (R03599, EC 4.4.1.16). Catalysed by cysteine desulfurase / selenocysteine lyase: K3721_08735.
* Hydrogen selenide <=> Selenophosphoric acid. ATP + Hydrogen selenide + H2O <=> AMP + Selenophosphoric acid + Orthophosphate (R03595, EC 2.7.9.3). Catalysed by selenide, water dikinase: selD (K3721_06785).
* Glutaminyl-tRNA <=> L-Glutamyl-tRNA(Gln). Glutaminyl-tRNA + L-Glutamate + Orthophosphate + ADP <=> L-Glutamyl-tRNA(Gln) + L-Glutamine + ATP + H2O (R03905, EC 6.3.5.7). Catalysed by aspartyl-tRNA(Asn)/glutamyl-tRNA(Gln) amidotransferase subunit A: gatA (K3721_05725), K3721_16945; aspartyl-tRNA(Asn)/glutamyl-tRNA(Gln) amidotransferase subunit B: gatB (K3721_11395); aspartyl-tRNA(Asn)/glutamyl-tRNA(Gln) amidotransferase subunit C: gatC (K3721_05720).
* 2',3'-Cyclic CMP <=> 3'-CMP. 2',3'-Cyclic CMP + H2O <=> 3'-CMP (R03929, EC 3.1.4.16). Catalysed by 2',3'-cyclic-nucleotide 2'-phosphodiesterase / 3'-nucleotidase: K3721_02770; 2',3'-cyclic-nucleotide 2'-phosphodiesterase: K3721_05810.
* 3'-CMP <=> Cytidine. 3'-CMP + H2O <=> Cytidine + Orthophosphate (R02370, EC 3.1.3.6). Catalysed by 2',3'-cyclic-nucleotide 2'-phosphodiesterase / 3'-nucleotidase: K3721_02770; 5'/3'-nucleotidase: surE.
* 3-Hydroxyisovaleryl-CoA <=> 3-Methylcrotonyl-CoA. 3-Hydroxyisovaleryl-CoA <=> 3-Methylcrotonyl-CoA + H2O (R04137, EC 4.2.1.17). Catalysed by 3-hydroxyacyl-CoA dehydrogenase / enoyl-CoA hydratase / 3-hydroxybutyryl-CoA epimerase: K3721_06675.
* (2S,3S)-3-Hydroxy-2-methylbutanoyl-CoA <=> 2-Methylacetoacetyl-CoA. (2S,3S)-3-Hydroxy-2-methylbutanoyl-CoA + NAD+ <=> 2-Methylacetoacetyl-CoA + NADH + H+ (R04203, EC 1.1.1.35). Catalysed by 3-hydroxyacyl-CoA dehydrogenase / enoyl-CoA hydratase / 3-hydroxybutyryl-CoA epimerase: K3721_06675.
* (2S,3S)-3-Hydroxy-2-methylbutanoyl-CoA <=> 2-Methylbut-2-enoyl-CoA. (2S,3S)-3-Hydroxy-2-methylbutanoyl-CoA <=> 2-Methylbut-2-enoyl-CoA + H2O (R04204, EC 4.2.1.17). Catalysed by 3-hydroxyacyl-CoA dehydrogenase / enoyl-CoA hydratase / 3-hydroxybutyryl-CoA epimerase: K3721_06675.
* 2-Methylbut-2-enoyl-CoA <=> (S)-2-Methylbutanoyl-CoA. (S)-2-Methylbutanoyl-CoA + Acceptor <=> 2-Methylbut-2-enoyl-CoA + Reduced acceptor (R03172, EC 1.3.8.7). Catalysed by acyl-CoA dehydrogenase: K3721_05505, K3721_17940.
* 3-(3-Hydroxyphenyl)propanoic acid <=> 3-(2,3-Dihydroxyphenyl)propanoate. 3-(3-Hydroxyphenyl)propanoic acid + Oxygen + NADH + H+ <=> 3-(2,3-Dihydroxyphenyl)propanoate + H2O + NAD+ (R06786, EC 1.14.13.127). Catalysed by 3-(3-hydroxy-phenyl)propionate hydroxylase: K3721_00580.
* Phenylpropanoate <=> cis-3-(Carboxy-ethyl)-3,5-cyclo-hexadiene-1,2-diol. Phenylpropanoate + Oxygen + NADH + H+ <=> cis-3-(Carboxy-ethyl)-3,5-cyclo-hexadiene-1,2-diol + NAD+ (R06782, EC 1.14.12.19). Catalysed by 3-phenylpropionate/trans-cinnamate dioxygenase ferredoxin reductase component: K3721_01810.
* 5-Hydroxyindoleacetaldehyde <=> 5-Hydroxyindoleacetate. 5-Hydroxyindoleacetaldehyde + NAD+ + H2O <=> 5-Hydroxyindoleacetate + H+ + NADH (R04903, EC 1.2.1.3). Catalysed by aldehyde dehydrogenase (NAD+): K3721_00090, K3721_00135, K3721_09850, K3721_16775, K3721_19895, K3721_20010.
* 5-Hydroxykynurenamine <=> 5-Hydroxykynurenine. 5-Hydroxykynurenamine + CO2 <=> 5-Hydroxykynurenine (R04909, EC 4.1.1.28). Catalysed by aromatic-L-amino-acid/L-tryptophan decarboxylase: K3721_06125, K3721_16370.
* Se-Methyl-L-selenocysteine <=> Methaneselenol. Se-Methyl-L-selenocysteine + H2O <=> Pyruvate + Ammonia + Methaneselenol (R09366, EC 4.4.1.1). Catalysed by cystathionine gamma-lyase: K3721_20835.
* L-Selenocystathionine <=> Selenohomocysteine. L-Selenocystathionine + H2O <=> Selenohomocysteine + Ammonia + Pyruvate (R04941, EC 4.4.1.13). Catalysed by cysteine-S-conjugate beta-lyase: K3721_00820.
* Selenohomocysteine <=> L-Selenomethionine. Selenohomocysteine + 5-Methyltetrahydropteroyltri-L-glutamate <=> L-Selenomethionine + Tetrahydropteroyltri-L-glutamate (R09365, EC 2.1.1.13). Catalysed by 5-methyltetrahydrofolate--homocysteine methyltransferase: K3721_08360, bmt.
* L-Selenomethionine <=> Methaneselenol. L-Selenomethionine + H2O <=> Methaneselenol + Ammonia + 2-Oxobutanoate (R04770, EC 4.4.1.1, 4.4.1.11). Catalysed by cystathionine gamma-lyase: K3721_20835; methionine-gamma-lyase: K3721_19740.
* L-Selenomethionine <=> Selenomethionyl-tRNA(Met). ATP + L-Selenomethionine + tRNA(Met) <=> AMP + Diphosphate + Selenomethionyl-tRNA(Met) (R04773, EC 6.1.1.10). Catalysed by methionyl-tRNA synthetase: metG (K3721_12425).
* 2',3'-Cyclic GMP <=> Guanosine 3'-phosphate. 2',3'-Cyclic GMP + H2O <=> Guanosine 3'-phosphate (R05135, EC 3.1.4.16). Catalysed by 2',3'-cyclic-nucleotide 2'-phosphodiesterase / 3'-nucleotidase: K3721_02770; 2',3'-cyclic-nucleotide 2'-phosphodiesterase: K3721_05810.
* Guanosine 3'-phosphate <=> Guanosine. Guanosine 3'-phosphate + H2O <=> Guanosine + Orthophosphate (R02148, EC 3.1.3.6). Catalysed by 2',3'-cyclic-nucleotide 2'-phosphodiesterase / 3'-nucleotidase: K3721_02770; 5'/3'-nucleotidase: surE.
* Ethanol <=> Acetaldehyde. Ethanol + 2 Ferricytochrome c <=> 2 Ferrocytochrome c + Acetaldehyde + 2 H+ (R05198, EC 1.1.2.8). Catalysed by alcohol dehydrogenase (cytochrome c): K3721_14515.
* trans-3-Chloroacrylic acid <=> trans-3-Chloroallyl aldehyde. trans-3-Chloroallyl aldehyde + H2O <=> trans-3-Chloroacrylic acid + 2 H+ (R05237, EC 1.2.1.3). Catalysed by aldehyde dehydrogenase (NAD+): K3721_00090, K3721_00135, K3721_09850, K3721_16775, K3721_19895, K3721_20010.
* trans-3-Chloroallyl aldehyde <=> trans-3-Chloro-2-propene-1-ol. trans-3-Chloro-2-propene-1-ol + NAD+ <=> trans-3-Chloroallyl aldehyde + NADH + H+ (R05233, EC 1.1.1.1). Catalysed by S-(hydroxymethyl)glutathione dehydrogenase / alcohol dehydrogenase: K3721_13670; alcohol dehydrogenase, propanol-preferring: K3721_21975.
* cis-3-Chloroacrylic acid <=> cis-3-Chloroallyl aldehyde. cis-3-Chloroallyl aldehyde + H2O <=> cis-3-Chloroacrylic acid + 2 H+ (R05238, EC 1.2.1.3). Catalysed by aldehyde dehydrogenase (NAD+): K3721_00090, K3721_00135, K3721_09850, K3721_16775, K3721_19895, K3721_20010.
* cis-3-Chloroallyl aldehyde <=> cis-3-Chloro-2-propene-1-ol. cis-3-Chloro-2-propene-1-ol + NAD+ <=> cis-3-Chloroallyl aldehyde + NADH + H+ (R05234, EC 1.1.1.1). Catalysed by S-(hydroxymethyl)glutathione dehydrogenase / alcohol dehydrogenase: K3721_13670; alcohol dehydrogenase, propanol-preferring: K3721_21975.
* Chloroacetic acid <=> Chloroacetaldehyde. Chloroacetaldehyde + NAD+ + H2O <=> Chloroacetic acid + NADH + H+ (R05286, EC 1.2.1.3). Catalysed by aldehyde dehydrogenase (NAD+): K3721_00090, K3721_00135, K3721_09850, K3721_16775, K3721_19895, K3721_20010.
* Chloroacetaldehyde <=> 2-Chloroethanol. 2-Chloroethanol + 2 Ferricytochrome c <=> Chloroacetaldehyde + 2 Ferrocytochrome c + 2 H+ (R05285, EC 1.1.2.8). Catalysed by alcohol dehydrogenase (cytochrome c): K3721_14515.
* Chloroacetic acid <=> Glycolate. Chloroacetic acid + H2O <=> Glycolate + Hydrochloric acid (R05287, EC 3.8.1.2, 3.8.1.3). Catalysed by 2-haloacid dehalogenase: K3721_02365, K3721_16490; haloacetate dehalogenase: K3721_10555.
* Cobalt-precorrin 3 <=> Cobalt-precorrin 4. Cobalt-precorrin 3 + S-Adenosyl-L-methionine <=> Cobalt-precorrin 4 + S-Adenosyl-L-homocysteine (R05809, EC 2.1.1.131). Catalysed by precorrin-3B C17-methyltransferase / cobalt-factor III methyltransferase: cobJ.
* L-Allothreonine <=> Glycine. L-Allothreonine <=> Glycine + Acetaldehyde (R06171, EC 4.1.2.48). Catalysed by threonine aldolase: ltaE, K3721_04595.
* FADH2 <=> FAD. FADH2 + NAD+ <=> FAD + NADH + H+ (R09748, EC 1.5.1.36). Catalysed by flavin-dependent trigonelline monooxygenase, reductase component: K3721_20200.
* (S)-2-Aminobutanoate <=> 2-Oxobutanoate. (S)-2-Aminobutanoate + 2-Oxoglutarate <=> 2-Oxobutanoate + L-Glutamate (R10991, EC 2.6.1.42). Catalysed by branched-chain amino acid aminotransferase: K3721_03620, K3721_17545, K3721_18000.
* (S)-2-Aminobutanoate <=> gamma-L-Glutamyl-L-2-aminobutyrate. ATP + L-Glutamate + (S)-2-Aminobutanoate <=> ADP + Orthophosphate + gamma-L-Glutamyl-L-2-aminobutyrate (R10993, EC 6.3.2.2). Catalysed by glutamate---cysteine ligase: K3721_03065.
* gamma-L-Glutamyl-L-2-aminobutyrate <=> Ophthalmate. ATP + gamma-L-Glutamyl-L-2-aminobutyrate + Glycine <=> ADP + Orthophosphate + Ophthalmate (R10994, EC 6.3.2.3). Catalysed by glutathione synthase: gshB.
* H. pylori KDO2-lipid IVA <=> Stearoyl-KDO2-lipid IVA. Octadecanoyl-[acyl-carrier protein] + H. pylori KDO2-lipid IVA <=> Stearoyl-KDO2-lipid IVA + Acyl-carrier protein (R12193, EC 2.3.1.-). Catalysed by Kdo2-lipid IVA lauroyltransferase/acyltransferase: K3721_07460.
* Acyl-[acyl-carrier protein] <=> Acyl phosphate. Acyl-[acyl-carrier protein] + Orthophosphate <=> Acyl phosphate + Acyl-carrier protein (R12240, EC 2.3.1.274). Catalysed by phosphate acyltransferase: plsX (K3721_10200).
* D-Cysteate <=> Pyruvate. D-Cysteate + H2O <=> Pyruvate + HSO3- + Ammonia (R13759). Catalysed by L-cysteate sulfo-lyase: K3721_05305.
* Acyl-[acyl-carrier protein] + Malonyl-[acyl-carrier protein] <=> 3-Oxoacyl-[acyl-carrier protein] + CO2 + Acyl-carrier protein (R02768, EC 2.3.1.179, 2.3.1.41). Catalysed by 3-oxoacyl-[acyl-carrier-protein] synthase I: fabB; 3-oxoacyl-[acyl-carrier-protein] synthase II: fabF.

Other genes on the map
* ccoN (K3721_02840): cytochrome-c oxidase, cbb3-type subunit I [K00404; EC 7.1.1.9]
* ccoO (K3721_02845): cytochrome-c oxidase, cbb3-type subunit II [K00405]
* ccoP (K3721_02855): cytochrome-c oxidase, cbb3-type subunit III [K00406]
* K3721_02850: CcoQ/FixQ family Cbb3-type cytochrome c oxidase assembly chaperone [K00407]
* petA (K3721_14060): ubiquinol-cytochrome c reductase iron-sulfur subunit [K00411; EC 7.1.1.8]
* petA (K3721_18090): ubiquinol-cytochrome c reductase iron-sulfur subunit [K00411; EC 7.1.1.8]
* petB (K3721_18095): cytochrome b [K00412]
* K3721_18100: cytochrome c1 [K00413]
* K3721_00745: F0F1 ATP synthase subunit [K02108]
* K3721_00755: F0F1 ATP synthase subunit B' [K02109]
* K3721_00760: F0F1 ATP synthase subunit [K02109]
* K3721_00750: F0F1 ATP synthase subunit [K02110]
* atpA (K3721_04495): F0F1 ATP synthase subunit alpha [K02111; EC 7.1.2.2, 7.2.2.1]
* atpD (K3721_04505): F0F1 ATP synthase subunit beta [K02112; EC 7.1.2.2, 7.2.2.1]
* K3721_04490: F0F1 ATP synthase subunit delta [K02113]
* K3721_04510: F0F1 ATP synthase subunit epsilon [K02114]
* K3721_04500: F0F1 ATP synthase subunit gamma [K02115]
* K3721_12895: cytochrome c oxidase assembly protein [K02258]
* K3721_04375: cbb3-type cytochrome c oxidase subunit I [K02274; EC 7.1.1.9]
* ctaD (K3721_12670): cytochrome c oxidase subunit I [K02274; EC 7.1.1.9]
* K3721_04370: cytochrome c oxidase subunit II [K02275; EC 7.1.1.9]
* coxB (K3721_12910): cytochrome c oxidase subunit II [K02275; EC 7.1.1.9]
* K3721_04380: cytochrome c oxidase subunit 3 [K02276; EC 7.1.1.9]
* K3721_04385: heme-copper oxidase subunit III family protein [K02276; EC 7.1.1.9]
* K3721_12890: cytochrome c oxidase subunit 3 [K02276; EC 7.1.1.9]
* K3721_04390: cytochrome [K02277; EC 7.1.1.9]
* K3721_11565: penicillin-binding protein 2 [K03587; EC 3.4.16.4]
* mtgA (K3721_17865): monofunctional biosynthetic peptidoglycan transglycosylase [K03814; EC 2.4.99.28]
* K3721_10500: PBP1A family penicillin-binding protein [K05366; EC 2.4.99.28, 3.4.16.4]
* pbpC (K3721_16645): penicillin-binding protein 1C [K05367; EC 2.4.99.28]
* mrdA (K3721_15060): penicillin-binding protein 2 [K05515; EC 3.4.16.4]
* K3721_12590: D-alanyl-D-alanine carboxypeptidase [K07258; EC 3.4.16.4]
* dacB (K3721_14825): D-alanyl-D-alanine carboxypeptidase/D-alanyl-D-alanine-endopeptidase [K07259; EC 3.4.16.4, 3.4.21.-]
* K3721_02785: cytochrome c family protein [K08738]
* K3721_16715: cytochrome [K08738]
* K3721_21790: SCP2 sterol-binding domain-containing protein [K24843]

Name of this pathway: Metabolic pathways - Leisingera caerulea
KEGG pathway lcae01100

Modules complete in this genome
* Valine/isoleucine biosynthesis, pyruvate => valine / 2-oxobutanoate => isoleucine (M00019)
* Serine biosynthesis, glycerate-3P => serine (M00020)
* Cysteine biosynthesis, serine => cysteine (M00021)
* Shikimate pathway, phosphoenolpyruvate + erythrose-4P => chorismate (M00022)
* Tryptophan biosynthesis, chorismate => tryptophan (M00023)
* C10-C20 isoprenoid biosynthesis, bacteria (M00364)
* Ornithine biosynthesis, glutamate => ornithine (M00028)
* Pyrimidine degradation, uracil => beta-alanine, thymine => 3-aminoisobutanoate (M00046)
* De novo purine biosynthesis, PRPP + glutamine => IMP (M00048)
* Adenine ribonucleotide biosynthesis, IMP => ADP,ATP (M00049)
* Guanine ribonucleotide biosynthesis, IMP => GDP,GTP (M00050)
* Pyrimidine ribonucleotide biosynthesis, UMP => UDP/UTP,CDP/CTP (M00052)
* Cytochrome c oxidase, cbb3-type (M00156)
* Polyamine biosynthesis, arginine => ornithine => putrescine (M00134)
* Ectoine biosynthesis, aspartate => ectoine (M00033)
* Leucine degradation, leucine => acetoacetate + acetyl-CoA (M00036)
* beta-Oxidation, acyl-CoA synthesis (M00086)
* C1-unit interconversion, prokaryotes (M00140)
* Histidine degradation, histidine => N-formiminoglutamate => glutamate (M00045)
* NADH:quinone oxidoreductase, prokaryotes (M00144)
* Succinate dehydrogenase, prokaryotes (M00149)
* Citrate cycle, first carbon oxidation, oxaloacetate => 2-oxoglutarate (M00010)
* Citrate cycle, second carbon oxidation, 2-oxoglutarate => oxaloacetate (M00011)
* Glycolysis, core module involving three-carbon compounds (M00002)
* Gluconeogenesis, oxaloacetate => fructose-6P (M00003)
* PRPP biosynthesis, ribose-5P => PRPP (M00005)
* Glycolysis (Embden-Meyerhof pathway), glucose => pyruvate (M00001)
* NAD biosynthesis, aspartate => quinolinate => NAD (M00115)
* Glutathione biosynthesis, glutamate => glutathione (M00118)
* Pentose phosphate pathway, non-oxidative phase, fructose-6P => ribose-5P (M00007)
* Entner-Doudoroff pathway, glucose-6P => glyceraldehyde-3P + pyruvate (M00008)
* Citrate cycle (TCA cycle, Krebs cycle) (M00009)
* Proline biosynthesis, glutamate => proline (M00015)
* Lysine biosynthesis, succinyl-DAP pathway, aspartate => lysine (M00016)
* Coenzyme A biosynthesis, pantothenate => CoA (M00120)
* Ethylmalonyl pathway (M00373)
* Cobalamin biosynthesis, cobyrinate a,c-diamide => cobalamin (M00122)
* Biotin biosynthesis, pimeloyl-ACP/CoA => biotin (M00123)
* C5 isoprenoid biosynthesis, non-mevalonate pathway (M00096)
* Propanoyl-CoA metabolism, propanoyl-CoA => succinyl-CoA (M00741)
* Denitrification, nitrate => nitrogen (M00529)
* Cytochrome bc1 complex respiratory unit (M00151)
* Cytochrome c oxidase, prokaryotes (M00155)
* UDP-Glc biosynthesis, Glc => UDP-Glc (M00549)
* Betaine biosynthesis, choline => betaine (M00555)
* Glycine cleavage system (M00621)
* Assimilatory nitrate reduction, nitrate => ammonia (M00531)
* Sulfur oxidation, SOX system, thiosulfate => sulfate (M00595)
* Isoleucine biosynthesis, threonine => 2-oxobutanoate => isoleucine (M00570)
* Pimeloyl-ACP biosynthesis, BioC-BioH pathway, malonyl-ACP => pimeloyl-ACP (M00572)
* F-type ATPase, prokaryotes and chloroplasts (M00157)
* Leucine biosynthesis, 2-oxoisovalerate => 2-oxoisocaproate (M00432)
* Fatty acid biosynthesis, initiation (M00082)
* Fatty acid biosynthesis, elongation (M00083)
* CAM (Crassulacean acid metabolism), dark (M00168)
* Pyruvate oxidation, pyruvate => acetyl-CoA (M00307)
* beta-Oxidation (M00087)
* Phosphatidylcholine (PC) biosynthesis, PE => PC (M00091)
* Phosphatidylethanolamine (PE) biosynthesis, PA => PS => PE (M00093)
* CAM (Crassulacean acid metabolism), light (M00169)
* Arginine biosynthesis, ornithine => arginine (M00844)
* dTDP-L-Rha biosynthesis, Glc-1P => dTDP-L-Rha (M00793)
* Lipoic acid biosynthesis, plants and bacteria, octanoyl-ACP => dihydrolipoyl-E2/H (M00881)
* Molybdenum cofactor biosynthesis, GTP => molybdenum cofactor (M00880)
* Proline degradation, proline => glutamate (M00970)
* Guanine ribonucleotide degradation, GMP => Urate (M00959)
* Cobalamin biosynthesis, aerobic, uroporphyrinogen III => precorrin 2 => cobyrinate a,c-diamide (M00925)
* UDP-GlcNAc biosynthesis, prokaryotes, Fru-6P => UDP-GlcNAc (M00909)
* Adenine ribonucleotide degradation, AMP => Urate (M00958)
* Ectoine degradation, ectoine => aspartate (M00919)
* UDP-MurNAc biosynthesis, Fru-6P => UDP-MurNAc (M00995)
* PreQ1 biosynthesis, GTP => 7-Aminomethyl-7-deazaguanine (M00988)
* UDP-GlcA/GalA biosynthesis, UDP-Glc => UDP-GlcA => UDP-GalA (M00999)
* UDP-Galf biosynthesis, UDP-Glc => UDP-Galf (M01004)
* GDP-Man biosynthesis, Fru-6P => GDP-Man (M01000)
